Reactions with no subsystem in Bacillus subtilis subsp spizizenii DV1 B 1
Subsystem of AGORA2 Bacillus subtilis subsp spizizenii DV1 B 1, a genome-scale metabolic model of Bacillus subtilis subsp spizizenii DV1 B 1, version 2.01. It holds 17 reactions and 38 genes.

1. ATP synthase (four protons for one ATP) (ATPS4), EC 3.6.3.14
   ADP [cytosol] + 4 proton [extracellular space] + hydrogenphosphate [cytosol] => ATP [cytosol] + Water [cytosol] + 3 proton [cytosol]
   Genes: GYQ_RS0118760 and GYQ_RS0118755 and GYQ_RS0118795 and GYQ_RS0118775 and unknown gene and GYQ_RS0118765 and unknown gene and GYQ_RS0118770 and unknown gene

2. cytochrome oxidase bd (ubiquinol-8: 2 protons) (CYTBD), EC 1.10.3.14
   2 proton [cytosol] + 0.5 O2 [cytosol] + Ubiquinol-8 [cytosol] => Water [cytosol] + 2 proton [extracellular space] + Ubiquinone-8 [cytosol]
   Genes: 1051503.3.3057_17.peg or 1051503.3.3058_19.peg or 1051503.3.3940_19.peg or 1051503.3.3941_17.peg

3. menaquinol oxidase (7:2 protons) (CYTB_B3), EC 1.10.3.12
   4 proton [cytosol] + Menaquinol 7 [cytosol] + 0.5 O2 [cytosol] => Water [cytosol] + 4 proton [extracellular space] + Menaquinone 7 [cytosol]
   Genes: GYQ_RS0119395 and GYQ_RS0119405 and GYQ_RS0119410 and GYQ_RS0119400

4. Cytochrome-c reductase (menaquinol 7: 3 protons) (CYOR3), EC 1.10.2.2
   2 Ferricytochrome c [cytosol] + proton [cytosol] + Menaquinol 7 [cytosol] <=> 2 Ferrocytochrome C [cytosol] + 3 proton [extracellular space] + Menaquinone 7 [cytosol]
   Genes: GYQ_RS0111220 and GYQ_RS0111225 and GYQ_RS0111215

5. cytochrome-c oxidase (2 protons) (CYO1b), EC 1.9.3.1
   2 Ferrocytochrome C + 2 proton + 0.5 O2 => 2 Ferricytochrome c + Water  (cytosol)
   Genes: GYQ_RS0108340 or GYQ_RS0108355 or GYQ_RS0108345 or GYQ_RS0108350

6. cytochrome-c oxidase (H+/e- = 2) (CYOO3), EC 1.9.3.1
   2 Ferrocytochrome C [cytosol] + 6 proton [cytosol] + 0.5 O2 [cytosol] => 2 Ferricytochrome c [cytosol] + Water [cytosol] + 4 proton [extracellular space]
   Genes: GYQ_RS0108340 and GYQ_RS0108345 and GYQ_RS0108350 and GYQ_RS0108355

7. hydrogenase (ubiquinone-8: 2 protons) (HYD1), EC 1.12.99.6
   Hydrogen [cytosol] + 2 proton [cytosol] + Ubiquinone-8 [cytosol] => 2 proton [extracellular space] + Ubiquinol-8 [cytosol]
   Genes: unknown genes and (GYQ_RS0119810 or GYQ_RS0115460) and unknown gene

8. NADH dehydrogenase (ubiquinone-8 ) (NADH5), EC 1.6.5.3
   proton + Nicotinamide adenine dinucleotide - reduced + Ubiquinone-8 => Nicotinamide adenine dinucleotide + Ubiquinol-8  (cytosol)
   Genes: (GYQ_RS0106880 or GYQ_RS0116320 or GYQ_RS0116270) or GYQ_RS0101455

9. NADH dehydrogenase (demethylmenaquinone-8 & 0 protons) (NADH9), EC 1.6.5.3
   2-Demethylmenaquinone 8 + proton + Nicotinamide adenine dinucleotide - reduced => 2-Demethylmenaquinol 8 + Nicotinamide adenine dinucleotide  (cytosol)
   Genes: (GYQ_RS0106880 or GYQ_RS0116320 or GYQ_RS0116270) or GYQ_RS0101455

10. Nitrate reductase (Ubiquinol-8) (NO3R1), EC 1.7.99.4
   2 proton [cytosol] + Nitrate [cytosol] + Ubiquinol-8 [cytosol] => Water [cytosol] + 2 proton [extracellular space] + Nitrite [cytosol] + Ubiquinone-8 [cytosol]
   Genes: 1051503.3.3765_3.peg or 1051503.3.3766_4.peg or 1051503.3.3767_2.peg or 1051503.3.3768_1.peg

11. nitrite Reductase (NADH) (NTRIR2x), EC 1.7.1.15
   5 proton + 3 Nicotinamide adenine dinucleotide - reduced + Nitrite => 2 Water + 3 Nicotinamide adenine dinucleotide + Ammonium  (cytosol)
   Genes: 1051503.3.389_52.peg or 1051503.3.390_49.peg or 1051503.3.392_49.peg

12. Nitrite reductase (NADP) (NTRIR2y), EC 1.7.1.4
   5 proton + 3 Nicotinamide adenine dinucleotide phosphate - reduced + Nitrite => 2 Water + 3 Nicotinamide adenine dinucleotide phosphate + Ammonium  (cytosol)
   Genes: 1051503.3.389_52.peg or 1051503.3.390_49.peg or 1051503.3.392_49.peg

13. Cytochrome oxidase, proton pump (Menaquinol) (CYOmq), EC 1.10.3.12
   4 proton [cytosol] + Menaquinol 8 [cytosol] + 0.5 O2 [cytosol] => Water [cytosol] + 4 proton [extracellular space] + Menaquinone 8 [cytosol]
   Genes: 1051503.3.1633_5.peg or 1051503.3.1634_6.peg or 1051503.3.1635_7.peg or 1051503.3.1636_8.peg

14. NADH dehydrogenase (menaquinone-8 & 0 protons) (NADH10), EC 1.6.5.3
   proton + Menaquinone 8 + Nicotinamide adenine dinucleotide - reduced => Menaquinol 8 + Nicotinamide adenine dinucleotide  (cytosol)
   Genes: (GYQ_RS0116320 or GYQ_RS0116270 or GYQ_RS0106880) or GYQ_RS0101455

15. cytochrome oxidase bd (menaquinol-8: 2 protons) (CYTBD2), EC 1.10.3.12
   2 proton [cytosol] + Menaquinol 8 [cytosol] + 0.5 O2 [cytosol] => Water [cytosol] + 2 proton [extracellular space] + Menaquinone 8 [cytosol]
   Genes: 1051503.3.3057_17.peg or 1051503.3.3058_19.peg or 1051503.3.3940_19.peg or 1051503.3.3941_17.peg

16. bio1
   0.0079397 10-Formyltetrahydrofolate + 0.0079397 2-Demethylmenaquinone 8 + 0.0079397 5-Methyltetrahydrofolate + 0.0079397 acyl carrier protein + 0.0018061 Peptidoglycan polymer (n subunits) + 0.0079397 Adenosylcobalamin + 0.0018061 Anteisoheptadecanoyllipoteichoic acid (n=24), linked, unsubstituted + 0.0018061 Anteisoheptadecanoyllipoteichoic acid (n=24), linked, N-acetyl-D-glucosamine + 0.0018061 Anteisoheptadecanoyllipoteichoic acid (n=24), linked, D-alanine substituted + 0.0018061 Anteisoheptadecanoyllipoteichoic acid (n=24), linked, glucose substituted + 0.26756 L-alanine + 0.0079397 S-Adenosyl-L-methionine + 0.1934 L-arginine + 0.14833 L-asparagine + 0.14833 L-aspartate + 41.2914 ATP + 0.0079397 calcium(2+) + 0.0079397 Chloride + 0.0085871 cardiolipin (tetraoctadecanoyl, n-C18:0) + 0.0085871 cardiolipin (14-methyl-hexadecanoyl, anteiso-C17) + 0.0085871 cardiolipin (15-methyl-hexadecanoyl, iso-C17) + 0.0079397 Coenzyme A + 0.0079397 Co2+ + 0.026124 CTP + 0.0079397 Cu2+ + 0.056954 L-cysteine + 0.015158 dATP + 0.011718 dCTP + 0.011718 dGTP + DNA replication + 0.015158 dTTP + 0.0079397 Flavin adenine dinucleotide oxidized + 0.0079397 Fe2+ + 0.0079397 Fe3+ + 0.261 L-glutamine + 0.261 L-glutamate + 0.40933 Glycine + 0.0018061 glycerol teichoic acid (n=45), linked, unsubstituted + 0.0018061 glycerol teichoic acid (n=45), linked, D-ala substituted + 0.0018061 glycerol teichoic acid (n=45), linked, glucose substituted + 0.0079397 Reduced glutathione + 0.042403 GTP + 41.257 proton + 0.081948 L-histidine + 0.0018061 Isoheptadecanoyllipoteichoic acid (n=24), linked, unsubstituted + 0.0018061 Isoheptadecanoyllipoteichoic acid (n=24), linked, N-acetyl-D-glucosamine + 0.0018061 Isoheptadecanoyllipoteichoic acid (n=24), linked, D-alanine substituted + 0.0018061 Isoheptadecanoyllipoteichoic acid (n=24), linked, glucose substituted + 0.27043 L-isoleucine + 0.0079397 potassium + 0.34746 L-leucine + 0.3237 L-lysine + 0.1135 L-methionine + 0.0079397 magnesium + 0.0079397 Mn2+ + 0.0079397 Menaquinone 8 + 0.0079397 Nicotinamide adenine dinucleotide + 0.0079397 Nicotinamide adenine dinucleotide phosphate + 0.0085871 phosphatidylethanolamine (dioctadecanoyl, n-C18:0) + 0.0085871 Phosphatidylethanolamine (14-methyl-hexadecanoyl, anteiso-C17) + 0.0085871 Phosphatidylethanolamine (15-methyl-hexadecanoyl, iso-C17) + 0.0085871 Phosphatidylglycerol (dioctadecanoyl, n-C18:0) + 0.0085871 Phosphatidylglycerol (14-methyl-hexadecanoyl, anteiso-C17) + 0.0085871 Phosphatidylglycerol (15-methyl-hexadecanoyl, iso-C17) + 0.17619 L-phenylalanine + 0.0079397 Protoheme + 0.16103 L-proline + Protein biosynthesis + 0.0079397 Putrescine + 0.0079397 Pyridoxal 5-phosphate + 0.0079397 Ubiquinone-8 + 0.0079397 Riboflavin + RNA transcription + 0.21675 L-serine + 0.0079397 Siroheme + 0.0079397 sulfate + 0.0079397 Spermidine + 0.0018061 Stearoyllipoteichoic acid (n=24), linked, unsubstituted + 0.0018061 Stearoyllipoteichoic acid (n=24), linked, N-acetyl-D-glucosamine + 0.0018061 Stearoyllipoteichoic acid (n=24), linked, D-alanine substituted + 0.0018061 Stearoyllipoteichoic acid (n=24), linked, glucose substituted + 0.0018061 minor teichoic acid (acetylgalactosamine glucose phosphate, n=30) + 0.001806 teichuronic acid (GlcA + GalNac, 45 repeating unit) + 0.0079397 5,6,7,8-Tetrahydrofolate + 0.0079397 Thiamine diphosphate + 0.18684 L-threonine + 0.054496 L-tryptophan + 0.11104 L-tyrosine + 0.0018061 Undecaprenyl diphosphate + 0.001806 UDP-D-glucuronate + 0.028225 UTP + 0.30772 L-valine + 0.0079397 Zinc => 0.0072242 Peptidoglycan polymer (n-1 subunits) + 41.257 ADP + 0.0079397 apoprotein + Produced biomass + 0.0079397 Cobinamide + 0.0079397 5,6-Dimethylbenzimidazole + 45.354 Water + 41.2491 hydrogenphosphate + 0.1849 Diphosphate  (cytosol)

17. Nitrate reductase (Menaquinol-8) (NO3R2), EC 1.7.99.4
   2 proton [cytosol] + Menaquinol 8 [cytosol] + Nitrate [cytosol] => Water [cytosol] + 2 proton [extracellular space] + Menaquinone 8 [cytosol] + Nitrite [cytosol]
   Genes: 1051503.3.3765_3.peg or 1051503.3.3766_4.peg or 1051503.3.3767_2.peg or 1051503.3.3768_1.peg